A KEGG organism pathway
Organism: Pseudoalteromonas sp. SM9913 (Prokaryotes > Bacteria > other Gammaproteobacteria > Pseudoalteromonas)
Genes are placed on KEGG's reference pathway by orthology. The organism may not use every step.

Reaction sequence 1 (genes listed for only part of it):
(1) Palmitoyl-CoA => trans-Hexadec-2-enoyl-CoA. Palmitoyl-CoA + FAD <=> trans-Hexadec-2-enoyl-CoA + FADH2 (R01279, EC 1.3.99.-). Catalysed by acyl-CoA dehydrogenase: fadE (PSM_A1101), fadE (PSM_B0445), fadE (PSM_A1129).
(2) trans-Hexadec-2-enoyl-CoA <=> (S)-3-Hydroxyhexadecanoyl-CoA. (S)-3-Hydroxyhexadecanoyl-CoA <=> trans-Hexadec-2-enoyl-CoA + H2O (R04738, EC 4.2.1.17). Catalysed by 3-hydroxyacyl-CoA dehydrogenase / enoyl-CoA hydratase / 3-hydroxybutyryl-CoA epimerase: fadJ (PSM_A1037); 3-hydroxyacyl-CoA dehydrogenase / enoyl-CoA hydratase / 3-hydroxybutyryl-CoA epimerase / enoyl-CoA isomerase: fadB (PSM_A0012).
(3) (S)-3-Hydroxyhexadecanoyl-CoA <=> 3-Oxopalmitoyl-CoA. (S)-3-Hydroxyhexadecanoyl-CoA + NAD+ <=> 3-Oxopalmitoyl-CoA + NADH + H+ (R04737, EC 1.1.1.35). Catalysed by 3-hydroxyacyl-CoA dehydrogenase / enoyl-CoA hydratase / 3-hydroxybutyryl-CoA epimerase: fadJ; 3-hydroxyacyl-CoA dehydrogenase / enoyl-CoA hydratase / 3-hydroxybutyryl-CoA epimerase / enoyl-CoA isomerase: fadB.
(4) 3-Oxopalmitoyl-CoA <=> Tetradecanoyl-CoA + Acetyl-CoA. Tetradecanoyl-CoA + Acetyl-CoA <=> CoA + 3-Oxopalmitoyl-CoA (R03991, EC 2.3.1.16). Catalysed by acetyl-CoA acyltransferase: fadI (PSM_A1036), fadA (PSM_A0011).
(5) Tetradecanoyl-CoA => trans-Tetradec-2-enoyl-CoA. Tetradecanoyl-CoA + FAD <=> trans-Tetradec-2-enoyl-CoA + FADH2 (R03990, EC 1.3.99.-). Catalysed by acyl-CoA dehydrogenase: fadE.
(6) trans-Tetradec-2-enoyl-CoA <=> (S)-3-Hydroxytetradecanoyl-CoA. (S)-3-Hydroxytetradecanoyl-CoA <=> trans-Tetradec-2-enoyl-CoA + H2O (R04740, EC 4.2.1.17). Catalysed by 3-hydroxyacyl-CoA dehydrogenase / enoyl-CoA hydratase / 3-hydroxybutyryl-CoA epimerase: fadJ; 3-hydroxyacyl-CoA dehydrogenase / enoyl-CoA hydratase / 3-hydroxybutyryl-CoA epimerase / enoyl-CoA isomerase: fadB.
(7) (S)-3-Hydroxytetradecanoyl-CoA <=> 3-Oxotetradecanoyl-CoA. (S)-3-Hydroxytetradecanoyl-CoA + NAD+ <=> 3-Oxotetradecanoyl-CoA + NADH (R04739, EC 1.1.1.35). Catalysed by 3-hydroxyacyl-CoA dehydrogenase / enoyl-CoA hydratase / 3-hydroxybutyryl-CoA epimerase: fadJ; 3-hydroxyacyl-CoA dehydrogenase / enoyl-CoA hydratase / 3-hydroxybutyryl-CoA epimerase / enoyl-CoA isomerase: fadB.
(8) 3-Oxotetradecanoyl-CoA <=> Lauroyl-CoA + Acetyl-CoA. Lauroyl-CoA + Acetyl-CoA <=> CoA + 3-Oxotetradecanoyl-CoA (R03858, EC 2.3.1.16). Catalysed by acetyl-CoA acyltransferase: fadI, fadA.
(9) Lauroyl-CoA => 2-trans-Dodecenoyl-CoA. Lauroyl-CoA + FAD <=> 2-trans-Dodecenoyl-CoA + FADH2 (R03857, EC 1.3.99.-). Catalysed by acyl-CoA dehydrogenase: fadE.
(10) 2-trans-Dodecenoyl-CoA <=> (S)-3-Hydroxydodecanoyl-CoA. (S)-3-Hydroxydodecanoyl-CoA <=> 2-trans-Dodecenoyl-CoA + H2O (R04170, EC 4.2.1.17). Catalysed by 3-hydroxyacyl-CoA dehydrogenase / enoyl-CoA hydratase / 3-hydroxybutyryl-CoA epimerase: fadJ; 3-hydroxyacyl-CoA dehydrogenase / enoyl-CoA hydratase / 3-hydroxybutyryl-CoA epimerase / enoyl-CoA isomerase: fadB.
(11) (S)-3-Hydroxydodecanoyl-CoA <=> 3-Oxododecanoyl-CoA. (S)-3-Hydroxydodecanoyl-CoA + NAD+ <=> 3-Oxododecanoyl-CoA + NADH + H+ (R04741, EC 1.1.1.35). Catalysed by 3-hydroxyacyl-CoA dehydrogenase / enoyl-CoA hydratase / 3-hydroxybutyryl-CoA epimerase: fadJ; 3-hydroxyacyl-CoA dehydrogenase / enoyl-CoA hydratase / 3-hydroxybutyryl-CoA epimerase / enoyl-CoA isomerase: fadB.
(12) 3-Oxododecanoyl-CoA <=> Decanoyl-CoA + Acetyl-CoA. Decanoyl-CoA + Acetyl-CoA <=> CoA + 3-Oxododecanoyl-CoA (R04742, EC 2.3.1.16). Catalysed by acetyl-CoA acyltransferase: fadI, fadA.
(13) Decanoyl-CoA => trans-Dec-2-enoyl-CoA. Decanoyl-CoA + FAD <=> trans-Dec-2-enoyl-CoA + FADH2 (R04754, EC 1.3.99.-). Catalysed by acyl-CoA dehydrogenase: fadE.
(14) trans-Dec-2-enoyl-CoA <=> (S)-Hydroxydecanoyl-CoA. (S)-Hydroxydecanoyl-CoA <=> trans-Dec-2-enoyl-CoA + H2O (R04744, EC 4.2.1.17). Catalysed by 3-hydroxyacyl-CoA dehydrogenase / enoyl-CoA hydratase / 3-hydroxybutyryl-CoA epimerase: fadJ; 3-hydroxyacyl-CoA dehydrogenase / enoyl-CoA hydratase / 3-hydroxybutyryl-CoA epimerase / enoyl-CoA isomerase: fadB.
(15) (S)-Hydroxydecanoyl-CoA <=> 3-Oxodecanoyl-CoA. Reaction R04743. No gene is listed for this step.
(16) 3-Oxodecanoyl-CoA <=> Octanoyl-CoA + Acetyl-CoA. Octanoyl-CoA + Acetyl-CoA <=> CoA + 3-Oxodecanoyl-CoA (R03778, EC 2.3.1.16). Catalysed by acetyl-CoA acyltransferase: fadI, fadA.
(17) Octanoyl-CoA => trans-Oct-2-enoyl-CoA. Octanoyl-CoA + FAD <=> trans-Oct-2-enoyl-CoA + FADH2 (R03777, EC 1.3.99.-). Catalysed by acyl-CoA dehydrogenase: fadE.
(18) trans-Oct-2-enoyl-CoA <=> (S)-3-Hydroxyoctanoyl-CoA. (S)-3-Hydroxyoctanoyl-CoA <=> trans-Oct-2-enoyl-CoA + H2O (R04746, EC 4.2.1.17). Catalysed by 3-hydroxyacyl-CoA dehydrogenase / enoyl-CoA hydratase / 3-hydroxybutyryl-CoA epimerase: fadJ; 3-hydroxyacyl-CoA dehydrogenase / enoyl-CoA hydratase / 3-hydroxybutyryl-CoA epimerase / enoyl-CoA isomerase: fadB.
(19) (S)-3-Hydroxyoctanoyl-CoA <=> 3-Oxooctanoyl-CoA. (S)-3-Hydroxyoctanoyl-CoA + NAD+ <=> 3-Oxooctanoyl-CoA + NADH + H+ (R04745, EC 1.1.1.35). Catalysed by 3-hydroxyacyl-CoA dehydrogenase / enoyl-CoA hydratase / 3-hydroxybutyryl-CoA epimerase: fadJ; 3-hydroxyacyl-CoA dehydrogenase / enoyl-CoA hydratase / 3-hydroxybutyryl-CoA epimerase / enoyl-CoA isomerase: fadB.
(20) 3-Oxooctanoyl-CoA <=> Hexanoyl-CoA + Acetyl-CoA. Hexanoyl-CoA + Acetyl-CoA <=> CoA + 3-Oxooctanoyl-CoA (R04747, EC 2.3.1.16). Catalysed by acetyl-CoA acyltransferase: fadI, fadA.
(21) Hexanoyl-CoA => trans-Hex-2-enoyl-CoA. Hexanoyl-CoA + FAD <=> trans-Hex-2-enoyl-CoA + FADH2 (R04751, EC 1.3.99.-). Catalysed by acyl-CoA dehydrogenase: fadE.
(22) trans-Hex-2-enoyl-CoA <=> (S)-Hydroxyhexanoyl-CoA. (S)-Hydroxyhexanoyl-CoA <=> trans-Hex-2-enoyl-CoA + H2O (R04749, EC 4.2.1.17). Catalysed by 3-hydroxyacyl-CoA dehydrogenase / enoyl-CoA hydratase / 3-hydroxybutyryl-CoA epimerase: fadJ; 3-hydroxyacyl-CoA dehydrogenase / enoyl-CoA hydratase / 3-hydroxybutyryl-CoA epimerase / enoyl-CoA isomerase: fadB.
(23) (S)-Hydroxyhexanoyl-CoA <=> 3-Oxohexanoyl-CoA. (S)-Hydroxyhexanoyl-CoA + NAD+ <=> 3-Oxohexanoyl-CoA + NADH + H+ (R04748, EC 1.1.1.35). Catalysed by 3-hydroxyacyl-CoA dehydrogenase / enoyl-CoA hydratase / 3-hydroxybutyryl-CoA epimerase: fadJ; 3-hydroxyacyl-CoA dehydrogenase / enoyl-CoA hydratase / 3-hydroxybutyryl-CoA epimerase / enoyl-CoA isomerase: fadB.
(24) 3-Oxohexanoyl-CoA <=> Butanoyl-CoA + Acetyl-CoA. Acetyl-CoA + Butanoyl-CoA <=> CoA + 3-Oxohexanoyl-CoA (R01177, EC 2.3.1.16, 2.3.1.9). Catalysed by acetyl-CoA C-acetyltransferase: PSM_A1499, PSM_A1564; acetyl-CoA acyltransferase: fadI, fadA.
(25) Butanoyl-CoA => Crotonoyl-CoA. Butanoyl-CoA + FAD <=> FADH2 + Crotonoyl-CoA (R01175, EC 1.3.99.-). Catalysed by acyl-CoA dehydrogenase: fadE.
(26) Crotonoyl-CoA <=> (S)-3-Hydroxybutanoyl-CoA. (S)-3-Hydroxybutanoyl-CoA <=> Crotonoyl-CoA + H2O (R03026, EC 4.2.1.17). Catalysed by 3-hydroxyacyl-CoA dehydrogenase / enoyl-CoA hydratase / 3-hydroxybutyryl-CoA epimerase: fadJ; 3-hydroxyacyl-CoA dehydrogenase / enoyl-CoA hydratase / 3-hydroxybutyryl-CoA epimerase / enoyl-CoA isomerase: fadB.
(27) (S)-3-Hydroxybutanoyl-CoA <=> Acetoacetyl-CoA. (S)-3-Hydroxybutanoyl-CoA + NAD+ <=> Acetoacetyl-CoA + NADH + H+ (R01975, EC 1.1.1.35). Catalysed by 3-hydroxyacyl-CoA dehydrogenase / enoyl-CoA hydratase / 3-hydroxybutyryl-CoA epimerase: fadJ; 3-hydroxyacyl-CoA dehydrogenase / enoyl-CoA hydratase / 3-hydroxybutyryl-CoA epimerase / enoyl-CoA isomerase: fadB.
(28) Acetoacetyl-CoA <=> Acetyl-CoA. 2 Acetyl-CoA <=> CoA + Acetoacetyl-CoA (R00238, EC 2.3.1.16, 2.3.1.9). Catalysed by acetyl-CoA C-acetyltransferase: PSM_A1499, PSM_A1564; acetyl-CoA acyltransferase: fadI, fadA.

Further reactions:
Hexadecanoic acid <=> Palmitoyl-CoA. ATP + Hexadecanoic acid + CoA <=> AMP + Palmitoyl-CoA + Diphosphate (R01280, EC 6.2.1.3). Catalysed by long-chain-fatty-acid---CoA ligase: fadD (PSM_B0583).
(S)-3-Hydroxybutanoyl-CoA <=> (R)-3-Hydroxybutanoyl-CoA (R03276, EC 5.1.2.3). Catalysed by 3-hydroxyacyl-CoA dehydrogenase / enoyl-CoA hydratase / 3-hydroxybutyryl-CoA epimerase: fadJ; 3-hydroxyacyl-CoA dehydrogenase / enoyl-CoA hydratase / 3-hydroxybutyryl-CoA epimerase / enoyl-CoA isomerase: fadB.
cis,cis-3,6-Dodecadienoyl-CoA <=> trans,cis-Lauro-2,6-dienoyl-CoA (R04756, EC 5.3.3.8). Catalysed by 3-hydroxyacyl-CoA dehydrogenase / enoyl-CoA hydratase / 3-hydroxybutyryl-CoA epimerase / enoyl-CoA isomerase: fadB.
Primary alcohol <=> Aldehyde. Primary alcohol + NAD+ <=> Aldehyde + NADH + H+ (R00623, EC 1.1.1.1). Catalysed by S-(hydroxymethyl)glutathione dehydrogenase / alcohol dehydrogenase: adhC (PSM_A1422); alcohol dehydrogenase, propanol-preferring: adhP (PSM_B0592).

Name of this pathway: Fatty acid degradation - Pseudoalteromonas sp. SM9913
KEGG pathway psm00071
Class: Metabolism > Lipid metabolism

Modules complete in this genome:
beta-Oxidation, acyl-CoA synthesis (M00086)
beta-Oxidation (M00087)
